One subsystem of eco_Lim_v1 (matthewmoore1/Limonene-Project), a genome-scale metabolic model of Escherichia coli str. K-12 substr. MG1655: 9 reactions and 10 genes.
The model file names no subsystems; reactions are grouped by the subsystem or pathway that their identifiers have in BiGG, VMH, KEGG or MetaCyc, so a group may be only a fragment of its pathway.

1. adenosine transport in via proton symport, reversible (periplasm)
   Adenosine [periplasm] + H+ [periplasm] <-> Adenosine [cytoplasm] + H+ [cytoplasm]
   Genes: xapB [b2406]

2. D-lactate transport via diffusion (extracellular to periplasm)
   D-Lactate [extracellular] <-> D-Lactate [periplasm]
   Genes: phoE [b0241] or ompF [b0929] or ompN [b1377] or ompC [b2215]

3. D-lactate transport via proton symport (periplasm)
   H+ [periplasm] + D-Lactate [periplasm] <-> H+ [cytoplasm] + D-Lactate [cytoplasm]
   Genes: lldP [b3603] or glcA [b2975]

4. DsbA protein reoxidation reaction (aerobic)
   periplasmic protein disulfide isomerase I (reduced) [periplasm] + Ubiquinone-8 [cytoplasm] -> periplasmic protein disulfide isomerase I (oxidized) [periplasm] + Ubiquinol-8 [cytoplasm]
   Genes: dsbA [b3860] and dsbB [b1185]

5. DsbA protein reoxidation reaction (anaerobic)
   periplasmic protein disulfide isomerase I (reduced) [periplasm] + Menaquinone 8 [cytoplasm] -> periplasmic protein disulfide isomerase I (oxidized) [periplasm] + Menaquinol 8 [cytoplasm]
   Genes: dsbA [b3860] and dsbB [b1185]

6. D-glucose transport via diffusion (extracellular to periplasm) irreversible
   D-Glucose [extracellular] -> D-Glucose [periplasm]
   Genes: lamB [b4036]

7. inosine transport in via proton symport, reversible (periplasm)
   H+ [periplasm] + Inosine [periplasm] <-> H+ [cytoplasm] + Inosine [cytoplasm]
   Genes: xapB [b2406]

8. L-lactate transport via diffusion (extracellular to periplasm)
   L-Lactate [extracellular] <-> L-Lactate [periplasm]
   Genes: ompF [b0929] or ompN [b1377] or ompC [b2215] or phoE [b0241]

9. L-lactate reversible transport via proton symport (periplasm)
   H+ [periplasm] + L-Lactate [periplasm] <-> H+ [cytoplasm] + L-Lactate [cytoplasm]
   Genes: lldP [b3603] or glcA [b2975]

Subsystem: Transport